Cardiolipin Biosynthesis CL(13:0/13:0/16:0/22:0) (SMP0665619)

Organism: Rattus norvegicus
Category: Metabolite Pathway / Metabolic
Propagated by homology from SMP0225108

Summary:
Cardiolipin (CL) is an important component of the inner mitochondrial membrane where it constitutes about 20% of the total lipid composition. It is essential for the optimal function of numerous enzymes that are involved in mitochondrial energy metabolism (Wikipedia). Cardiolipin biosynthesis occurs mainly in the mitochondria, but there also exists an alternative synthesis route for CDP-diacylglycerol that takes place in the endoplasmic reticulum. This second route may supplement this pathway. All membrane-localized enzymes are coloured dark green in the image. First, dihydroxyacetone phosphate (or glycerone phosphate) from glycolysis is used by the cytosolic enzyme glycerol-3-phosphate dehydrogenase [NAD(+)] to synthesize sn-glycerol 3-phosphate. Second, the mitochondrial outer membrane enzyme glycerol-3-phosphate acyltransferase esterifies an acyl-group to the sn-1 position of sn-glycerol 3-phosphate to form 1-acyl-sn-glycerol 3-phosphate (lysophosphatidic acid or LPA). Third, the enzyme 1-acyl-sn-glycerol-3-phosphate acyltransferase converts LPA into phosphatidic acid (PA or 1,2-diacyl-sn-glycerol 3-phosphate) by esterifying an acyl-group to the sn-2 position of the glycerol backbone. PA is then transferred to the inner mitochondrial membrane to continue cardiolipin synthesis. Fourth, magnesium-dependent phosphatidate cytidylyltransferase catalyzes the conversion of PA into CDP-diacylglycerol. Fifth, CDP-diacylglycerol--glycerol-3-phosphate 3-phosphatidyltransferase synthesizes phosphatidylglycerophosphate (PGP). Sixth, phosphatidylglycerophosphatase and protein-tyrosine phosphatase dephosphorylates PGP to form phosphatidylglycerol (PG). Last, cardiolipin synthase catalyzes the synthesis of cardiolipin by transferring a phosphatidyl group from a second CDP-diacylglycerol to PG. It requires a divalent metal cation cofactor.

References:
PMID 15057822, PMID 22673903, PMID 15489334, PMID 15632090